One subsystem of L_lactis_310 (DriesClose/Validation-PaRMMoSaHN), a genome-scale metabolic model of an organism or community that the file does not name: 11 reactions and 7 genes.

1. Acetyl-CoA:acetyl-CoA C-acetyltransferase, EC 2.3.1.16, 2.3.1.9
   2 Acetyl-CoA ⇌ CoA + Acetoacetyl-CoA  (cytosol)
   Genes: MAHDIM_08525 or MAHDIM_10125

2. acetyl-CoA:acetoacetyl-CoA C-acetyltransferase (thioester-hydrolysing, carboxymethyl-forming), EC 2.3.3.10, 4.1.3.5
   H2O + Acetyl-CoA + Acetoacetyl-CoA → H+ + CoA + HMG-CoA  (cytosol)
   Genes: MAHDIM_08530

3. (R)-Mevalonate:NADP+ oxidoreductase (CoA acylating), EC 1.1.1.34
   2 H+ + 2 NADPH + HMG-CoA → 2 NADP + CoA + Mevalonic acid  (cytosol)
   Genes: MAHDIM_08520

4. ATP:(R)-mevalonate 5-phosphotransferase, EC 2.7.1.36
   ATP + Mevalonic acid → H+ + ADP + 5-phosphomevalonate  (cytosol)
   Genes: MAHDIM_02650

5. ATP:(R)-5-phosphomevalonate phosphotransferase, EC 2.7.4.2
   H+ + ATP + 5-phosphomevalonate ⇌ ADP + 5-diphosphomevalonate  (cytosol)

6. ATP:(R)-5-diphosphomevalonate carboxy-lyase (adding ATP; isopentenyl-diphosphate-forming), EC 4.1.1.33
   ATP + 5-diphosphomevalonate → Phosphate + CO2 + ADP + Isopentenyldiphosphate  (cytosol)
   Genes: MAHDIM_02655

7. Isopentenyl-diphosphate delta3-delta2-isomerase, EC 5.3.3.2
   Isopentenyldiphosphate ⇌ DMAPP  (cytosol)
   Genes: MAHDIM_02665

8. dimethylallyl-diphosphate diphosphate-lyase (isoprene-forming), EC 4.2.3.27
   DMAPP → PPi + H+ + Isoprene  (cytosol)

9. Isoprene synthase, EC 4.2.3.27
   DMAP ⇌ Phosphate + Isoprene  (cytosol)

10. butanoyl-CoA:acetyl-CoA C-butanoyltransferase, EC 2.3.1.9, 2.3.1.16
   Acetyl-CoA + Butyryl-CoA ⇌ CoA + 3-Oxohexanoyl-CoA  (cytosol)
   Genes: MAHDIM_08525 or MAHDIM_10125

11. Isopentenyl phosphate isomerase, EC 5.3.3.2
   Isopentenyl phosphate ⇌ DMAP  (cytosol)
   Genes: MAHDIM_02665

Genes: MAHDIM_08525, MAHDIM_10125, MAHDIM_02655, MAHDIM_02665, MAHDIM_08530, MAHDIM_08520, MAHDIM_02650

Subsystem: isoprene biosynthesis II (engineered)